One subsystem of AGORA2 Obesumbacterium proteus ATCC 12841, a genome-scale metabolic model of Obesumbacterium proteus ATCC 12841, version 2.01: 13 reactions and 9 genes.
Reactions are grouped by the subsystem they have in other AGORA2 strains.

- D-Erythrose 4-phosphate + Water + Nicotinamide adenine dinucleotide <=> 4-Phospho-D-erythronate + 2 proton + Nicotinamide adenine dinucleotide - reduced in the cytoplasm. Erythrose 4-phosphate dehydrogenase (EC 1.2.1.72), encoded by M993_RS00890 or M993_RS08945. MetaNetX MNXR1822.
- 4-Phospho-D-erythronate + Nicotinamide adenine dinucleotide <=> proton + Nicotinamide adenine dinucleotide - reduced + 2-Oxo-3-hydroxy-4-phosphobutanoate in the cytoplasm. Erythronate 4-phosphate (4per) dehydrogenase (EC 1.1.1.290), encoded by M993_RS15645. MetaNetX MNXR4160.
- L-glutamate + 2-Oxo-3-hydroxy-4-phosphobutanoate <=> 2-Oxoglutarate + O-Phospho-4-hydroxy-L-threonine in the cytoplasm. O-Phospho-4-hydroxy-L-threonine:2-oxoglutarate aminotransferase (EC 2.6.1.52), encoded by M993_RS21755. MetaNetX MNXR32039.
- Water + O-Phospho-4-hydroxy-L-threonine => 4-Hydroxy-L-threonine + hydrogenphosphate in the cytoplasm. 4-Hydroxy-L-threonine synthase (EC 4.2.3.1), encoded by M993_RS04040. MetaNetX MNXR239.
- Nicotinamide adenine dinucleotide + O-Phospho-4-hydroxy-L-threonine <=> 2-Amino-3-oxo-4-phosphonooxybutyrate + proton + Nicotinamide adenine dinucleotide - reduced in the cytoplasm. NAD-dependent threonine 4-phosphate dehydrogenase (EC 1.1.1.262), encoded by M993_RS03830. MetaNetX MNXR85368.
- 3-Amino-2-oxopropyl phosphate + 1-deoxy-D-xylulose 5-phosphate => 2 Water + proton + Pyridoxine 5-phosphate + hydrogenphosphate in the cytoplasm. pyridoxine 5-phosphate synthase (EC 2.6.99.2), encoded by M993_RS07630. MetaNetX MNXR8716.
- O2 + Pyridoxine 5-phosphate => Hydrogen peroxide + Pyridoxal 5-phosphate in the cytoplasm. Pyridoxine 5-Phosphate Oxidase (EC 1.4.3.5), encoded by M993_RS17800. MetaNetX MNXR4138.
- Nicotinamide adenine dinucleotide + Pyridoxine 5-phosphate => proton + Nicotinamide adenine dinucleotide - reduced + Pyridoxal 5-phosphate in the cytoplasm. pyridoxine 5-phosphate oxidase (anaerboic (EC 1.4.3.5), no gene assigned.
- Glyceraldehyde 3-phosphate + L-glutamine + D-ribulose 5-phosphate(2-) => L-glutamate + 3 Water + proton + hydrogenphosphate + Pyridoxal 5-phosphate in the cytoplasm. Pyridoxine biosynthesis glutamine amidotransferase (EC 2.4.2.-), no gene assigned. MetaNetX MNXR79873.
- ATP + Pyridoxamine => ADP + proton + Pyridoxamine 5-phosphate in the cytoplasm. Pyridoxamine Kinase (EC 2.7.1.35), encoded by M993_RS17790. Rhea 25107; KEGG R02493; MetaNetX MNXR103357.
- Water + O2 + Pyridoxamine 5-phosphate => Hydrogen peroxide + Ammonium + Pyridoxal 5-phosphate in the cytoplasm. Pyridoxamine 5-Phosphate Oxidase (EC 1.4.3.5), encoded by M993_RS17800. MetaNetX MNXR84084.
- ATP + Pyridoxal => ADP + proton + Pyridoxal 5-phosphate in the cytoplasm. Pyridoxal Kinase (EC 2.7.1.35), encoded by M993_RS17790. Rhea 10227; KEGG R00174; MetaNetX MNXR103361.
- ATP + Pyridoxine => ADP + proton + Pyridoxine 5-phosphate in the cytoplasm. Pyridoxine Kinase (EC 2.7.1.35), encoded by M993_RS17790. Rhea 25111; KEGG R01909; MetaNetX MNXR103362.

Genes: M993_RS04040, M993_RS00890, M993_RS08945, M993_RS21755, M993_RS17800, M993_RS07630, M993_RS15645, M993_RS03830, M993_RS17790

Subsystem: Vitamin B6 metabolism